Ubiquinone and other terpenoid-quinone biosynthesis in Vibrio cholerae O1 biovar El Tor str. N16961
Subsystem of Vibrio cholerae O1 biovar eltor str. N16961 (ModelSEED/ProjectNotebooks), a genome-scale metabolic model of Vibrio cholerae O1 biovar El Tor str. N16961. It holds 17 reactions and 17 genes.
The model file names no subsystems; reactions are grouped by the subsystem or pathway that their identifiers have in BiGG, VMH, KEGG or MetaCyc, so a group may be only a fragment of its pathway.

reaction | equation | compartment | EC | gene rule | PMID
chorismate pyruvate-lyase (4-hydroxybenzoate-forming) | Chorismate -> 4-Hydroxybenzoate + Pyruvate | cytosol | 4.1.3.40 | peg_95 | -
Hydroxybenzoate octaprenyltransferase | Farnesylfarnesylgeraniol + 4-Hydroxybenzoate -> 3-Octaprenyl-4-hydroxybenzoate + PPi | cytosol | 2.5.1.-, 2.5.1.39 | peg_94 | -
Octaprenyl-hydroxybenzoate decarboxylase | 3-Octaprenyl-4-hydroxybenzoate + H+ -> CO2 + 2-Octaprenylphenol | cytosol | 4.1.1.- | peg_2510 or peg_305 | -
rxn03394 | O2 + NADPH + 2-Octaprenylphenol + H+ -> 2-Octaprenyl-6-hydroxyphenol + NADP + H2O | cytosol | 1.14.13.- | peg_85 | -
2-octaprenyl-6-hydroxyphenol methylase | 2-Octaprenyl-6-hydroxyphenol + S-Adenosyl-L-methionine <-> H+ + 2-Octaprenyl-6-methoxyphenol + S-Adenosyl-homocysteine | cytosol | 2.1.1.222 | peg_4168 | -
3-demethylubiquinone-9 3-o-methyltransferase | S-Adenosyl-L-methionine + 2-Octaprenyl-3-methyl-5-hydroxy-6-methoxy-1,4-benzoquinone <-> Ubiquinone-8 + S-Adenosyl-homocysteine | cytosol | 2.1.1.64 | peg_4168 | -
L-Tyrosine:2-oxoglutarate aminotransferase | L-Tyrosine + 2-Oxoglutarate <-> L-Glutamate + p-hydroxyphenylpyruvate | cytosol | 2.6.1.1, 2.6.1.5, 2.6.1.57 | peg_1120 | -
Chorismate hydroxymutase | Chorismate <-> Isochorismate | cytosol | 5.4.4.2, 5.4.99.6 | peg_1951 or peg_763 | -
2-succinyl-5-enolpyruvyl-6-hydroxy-3-cyclohexene-1-carboxylate | 2-Oxoglutarate + Isochorismate + H+ -> CO2 + 2-Succinyl-5-enolpyruvyl-6-hydroxy-3-cyclohexene-1-carboxylate | cytosol | 2.2.1.9 | peg_1950 | -
2-succinyl-6-hydroxy-2,4-cyclohexadiene-1-carboxylate synthase | 2-Succinyl-5-enolpyruvyl-6-hydroxy-3-cyclohexene-1-carboxylate -> SHCHC + Pyruvate | cytosol | 4.2.99.20 | peg_1949 | -
O-succinylbenzoate-CoA synthase | SHCHC -> Succinylbenzoate + H2O | cytosol | 4.2.1.113 | peg_1947 | -
O-Succinylbenzoate:CoA ligase (AMP-forming) | Succinylbenzoate + H+ + CoA + ATP -> AMP + Succinylbenzoyl-CoA + PPi | cytosol | 6.2.1.26 | peg_1946 | -
rxn05024 | Succinylbenzoyl-CoA + H+ -> 1,4-Dihydroxy-2-naphthoyl-CoA + H2O | cytosol | 4.1.3.36 | peg_3936 | -
rxn03397 | 2-Octaprenyl-6-methoxy-1,4-benzoquinone + S-Adenosyl-L-methionine -> 2-Octaprenyl-3-methyl-6-methoxy-1,4-benzoquinone + H+ + S-Adenosyl-homocysteine | cytosol | 2.1.1.201 | peg_83 | -
2-Octaprenyl-3-methyl-6-methoxy-1,4-benzoquinone ,NADPH2:oxygen | O2 + 2-Octaprenyl-3-methyl-6-methoxy-1,4-benzoquinone + NADPH -> NADP + H2O + 2-Octaprenyl-3-methyl-5-hydroxy-6-methoxy-1,4-benzoquinone | cytosol | 1.14.13.- | peg_2444 | -
rxn04673 | 1-4-Dihydroxy-2-naphthoate + Phytyl diphosphate -> CO2 + Demethylphylloquinone + PPi + H+ | cytosol | 2.5.1.- | peg_2642 | -
rxn04674 | Demethylphylloquinone + S-Adenosyl-L-methionine -> H+ + Vitamin K1 + S-Adenosyl-homocysteine | cytosol | 2.1.1.163 | peg_83 | -